blankName (saracardoso/Metabolic_Models): Bile acid recycling
Organism: Homo sapiens
33 reactions and 16 genes.

reaction | equation | compartment | EC | gene rule | PMID
MAR01847 | H2O + sulfoglycolithocholate → glycolithocholate + H+ + sulfate | cytosol | 3.1.6.2 | STS | 1606923, 10049998 Closed in the default model.
MAR01848 | AMP + choloyl-CoA + PPi ⇌ ATP + cholate + CoA | endoplasmic reticulum | 6.2.1.7 | SLC27A5 or SLC27A2 | 10749848, 10884298, 438652
MAR01875 | cholate [extracellular] + GSH [cytosol] + HCO3- [cytosol] → cholate [cytosol] + GSH [extracellular] + HCO3- [extracellular] | several | - | SLC7A9 or SLCO1A2 or SLCO1B3 | 11076394, 11076396, 14579113 Closed in the default model.
MAR01881 | cholate [extracellular] + HCO3- [cytosol] + S-glutathionyl-2-4-dinitrobenzene [cytosol] ⇌ cholate [cytosol] + HCO3- [extracellular] + S-glutathionyl-2-4-dinitrobenzene [extracellular] | several | - | SLC7A9 or SLCO1A2 or SLCO1B3 | 11076394, 11076396, 14579113
MAR01885 | glycocholate [extracellular] + HCO3- [cytosol] + S-glutathionyl-ethacrynic acid [cytosol] ⇌ glycocholate [cytosol] + HCO3- [extracellular] + S-glutathionyl-ethacrynic acid [extracellular] | several | - | SLC7A9 or SLCO1A2 or SLCO1B3 | 11076394, 11076396, 14579113
MAR01868 | ATP [cytosol] + glycocholate [cytosol] + H2O [cytosol] → ADP [cytosol] + glycocholate [extracellular] + H+ [cytosol] + Pi [cytosol] | several | - | ABCB11 or ABCC3 or ABCC4 or SLC51A or SLC51B or ABCC11 | 12663868, 17404808, 11076396 Closed in the default model.
MAR01862 | glycocholate [extracellular] + Na+ [extracellular] → glycocholate [cytosol] + Na+ [cytosol] | several | - | SLC10A1 or SLC10A2 | 15297262 Closed in the default model.
MAR01863 | glycocholate [extracellular] + 2 Na+ [extracellular] → glycocholate [cytosol] + 2 Na+ [cytosol] | several | - | SLC10A1 or SLC10A2 | 11076396, 11819755, 17404808, 6384004 Closed in the default model.
MAR01876 | glycocholate [extracellular] + GSH [cytosol] + HCO3- [cytosol] → glycocholate [cytosol] + GSH [extracellular] + HCO3- [extracellular] | several | - | SLC7A9 or SLCO1A2 or SLCO1B3 | 11076394, 11076396, 14579113 Closed in the default model.
MAR01888 | chenodiol [extracellular] + HCO3- [cytosol] + S-glutathionyl-ethacrynic acid [cytosol] ⇌ chenodiol [cytosol] + HCO3- [extracellular] + S-glutathionyl-ethacrynic acid [extracellular] | several | - | SLC7A9 or SLCO1A2 or SLCO1B3 | 11076394, 11076396, 14579113
MAR01853 | ATP [cytosol] + chenodiol [cytosol] + H2O [cytosol] → ADP [cytosol] + chenodiol [extracellular] + H+ [cytosol] + Pi [cytosol] | several | - | ABCC2 or ABCC1 | 14716480, 15209530, 15297262 Closed in the default model.
MAR01864 | chenodiol [extracellular] + 2 Na+ [extracellular] → chenodiol [cytosol] + 2 Na+ [cytosol] | several | - | SLC10A1 or SLC10A2 | 11076396, 11819755, 17404808, 6384004 Closed in the default model.
MAR01886 | chenodiol [extracellular] + glutathionyl-leukotriene C4 [cytosol] + HCO3- [cytosol] → chenodiol [cytosol] + glutathionyl-leukotriene C4 [extracellular] + HCO3- [extracellular] | several | - | SLC7A9 or SLCO1A2 or SLCO1B3 | 11076394, 11076396, 14579113 Closed in the default model.
MAR01887 | chenodiol [extracellular] + HCO3- [cytosol] + S-glutathionyl-2-4-dinitrobenzene [cytosol] → chenodiol [cytosol] + HCO3- [extracellular] + S-glutathionyl-2-4-dinitrobenzene [extracellular] | several | - | SLC7A9 or SLCO1A2 or SLCO1B3 | 11076394, 11076396, 14579113 Closed in the default model.
MAR01883 | glutathionyl-leukotriene C4 [cytosol] + glycocholate [extracellular] + HCO3- [cytosol] → glutathionyl-leukotriene C4 [extracellular] + glycocholate [cytosol] + HCO3- [extracellular] | several | - | SLC7A9 or SLCO1A2 or SLCO1B3 | 11076394, 11076396, 14579113 Closed in the default model.
MAR01884 | glycocholate [extracellular] + HCO3- [cytosol] + S-glutathionyl-2-4-dinitrobenzene [cytosol] → glycocholate [cytosol] + HCO3- [extracellular] + S-glutathionyl-2-4-dinitrobenzene [extracellular] | several | - | SLC7A9 or SLCO1A2 or SLCO1B3 | 11076394, 11076396, 14579113 Closed in the default model.
MAR01880 | cholate [extracellular] + glutathionyl-leukotriene C4 [cytosol] + HCO3- [cytosol] → cholate [cytosol] + glutathionyl-leukotriene C4 [extracellular] + HCO3- [extracellular] | several | - | SLC7A9 or SLCO1A2 or SLCO1B3 | 11076394, 11076396, 14579113 Closed in the default model.
MAR01882 | cholate [extracellular] + HCO3- [cytosol] + S-glutathionyl-ethacrynic acid [cytosol] → cholate [cytosol] + HCO3- [extracellular] + S-glutathionyl-ethacrynic acid [extracellular] | several | - | SLC7A9 or SLCO1A2 or SLCO1B3 | 11076394, 11076396, 14579113 Closed in the default model.
MAR01896 | ATP [cytosol] + bilirubin-bisglucuronoside [cytosol] + H2O [cytosol] → ADP [cytosol] + bilirubin-bisglucuronoside [extracellular] + H+ [cytosol] + Pi [cytosol] | several | - | ABCC2 or ABCC1 or ABCC3 | 16983557, 16847695 Closed in the default model.
MAR01865 | 2 Na+ [extracellular] + taurocholate [extracellular] → 2 Na+ [cytosol] + taurocholate [cytosol] | several | - | SLC10A1 or SLC10A2 | 11076396, 11819755, 17404808, 6384004 Closed in the default model.
MAR01870 | ATP [cytosol] + H2O [cytosol] + taurocholate [cytosol] → ADP [cytosol] + H+ [cytosol] + Pi [cytosol] + taurocholate [extracellular] | several | - | ABCB11 or ABCC3 or ABCC4 or SLC51A or SLC51B or ABCC11 | 12663868, 17404808, 11076396 Closed in the default model.
MAR01877 | GSH [cytosol] + HCO3- [cytosol] + taurocholate [extracellular] → GSH [extracellular] + HCO3- [extracellular] + taurocholate [cytosol] | several | - | SLC7A9 or SLCO1A2 or SLCO1B3 | 11076394, 11076396, 14579113 Closed in the default model.
MAR01889 | glutathionyl-leukotriene C4 [cytosol] + HCO3- [cytosol] + taurocholate [extracellular] → glutathionyl-leukotriene C4 [extracellular] + HCO3- [extracellular] + taurocholate [cytosol] | several | - | SLC7A9 or SLCO1A2 or SLCO1B3 | 11076394, 11076396, 14579113 Closed in the default model.
MAR01890 | HCO3- [cytosol] + S-glutathionyl-2-4-dinitrobenzene [cytosol] + taurocholate [extracellular] → HCO3- [extracellular] + S-glutathionyl-2-4-dinitrobenzene [extracellular] + taurocholate [cytosol] | several | - | SLC7A9 or SLCO1A2 or SLCO1B3 | 11076394, 11076396, 14579113 Closed in the default model.
MAR01891 | HCO3- [cytosol] + S-glutathionyl-ethacrynic acid [cytosol] + taurocholate [extracellular] → HCO3- [extracellular] + S-glutathionyl-ethacrynic acid [extracellular] + taurocholate [cytosol] | several | - | SLC7A9 or SLCO1A2 or SLCO1B3 | 11076394, 11076396, 14579113 Closed in the default model.
MAR01866 | 2 Na+ [extracellular] + taurochenodeoxycholate [extracellular] → 2 Na+ [cytosol] + taurochenodeoxycholate [cytosol] | several | - | SLC10A1 or SLC10A2 | 11076396, 11819755, 17404808, 6384004 Closed in the default model.
MAR01872 | ATP [cytosol] + H2O [cytosol] + taurochenodeoxycholate [cytosol] → ADP [cytosol] + H+ [cytosol] + Pi [cytosol] + taurochenodeoxycholate [extracellular] | several | - | ABCB11 or ABCC1 or ABCC3 or ABCC4 or SLC51A or SLC51B | 12663868, 17404808, 11076396 Closed in the default model.
MAR01879 | GSH [cytosol] + HCO3- [cytosol] + taurochenodeoxycholate [extracellular] → GSH [extracellular] + HCO3- [extracellular] + taurochenodeoxycholate [cytosol] | several | - | SLC7A9 or SLCO1A2 or SLCO1B3 | 11076394, 11076396, 14579113 Closed in the default model.
MAR01892 | glutathionyl-leukotriene C4 [cytosol] + HCO3- [cytosol] + taurochenodeoxycholate [extracellular] → glutathionyl-leukotriene C4 [extracellular] + HCO3- [extracellular] + taurochenodeoxycholate [cytosol] | several | - | SLC7A9 or SLCO1A2 or SLCO1B3 | 11076394, 11076396, 14579113 Closed in the default model.
MAR01893 | HCO3- [cytosol] + S-glutathionyl-2-4-dinitrobenzene [cytosol] + taurochenodeoxycholate [extracellular] → HCO3- [extracellular] + S-glutathionyl-2-4-dinitrobenzene [extracellular] + taurochenodeoxycholate [cytosol] | several | - | SLC7A9 or SLCO1A2 or SLCO1B3 | 11076394, 11076396, 14579113 Closed in the default model.
MAR01894 | HCO3- [cytosol] + S-glutathionyl-ethacrynic acid [cytosol] + taurochenodeoxycholate [extracellular] → HCO3- [extracellular] + S-glutathionyl-ethacrynic acid [extracellular] + taurochenodeoxycholate [cytosol] | several | - | SLC7A9 or SLCO1A2 or SLCO1B3 | 11076394, 11076396, 14579113 Closed in the default model.
MAR01867 | glycochenodeoxycholate [extracellular] + 2 Na+ [extracellular] → glycochenodeoxycholate [cytosol] + 2 Na+ [cytosol] | several | - | SLC10A1 or SLC10A2 | 11076396, 11819755, 17404808, 6384004 Closed in the default model.
MAR01874 | ATP [cytosol] + glycochenodeoxycholate [cytosol] + H2O [cytosol] → ADP [cytosol] + glycochenodeoxycholate [extracellular] + H+ [cytosol] + Pi [cytosol] | several | - | ABCB11 or ABCC3 or ABCC4 or SLC51A or SLC51B | 12663868, 17404808, 11076396 Closed in the default model.

Genes: STS, SLC27A5, SLC27A2, ABCC2, ABCC1, SLC10A1, SLC10A2, ABCB11, ABCC3, ABCC4, SLC51A, SLC51B, ABCC11, SLC7A9, SLCO1A2, SLCO1B3